One subsystem of iJN1463_naringenin_mod (SBGlab/introduccion_a_FLYCOP), a genome-scale metabolic model of Pseudomonas putida KT2440: 286 reactions and 231 genes (part 1 of 2).
The model file names no subsystems; reactions are grouped by the subsystem or pathway that their identifiers have in BiGG, VMH, KEGG or MetaCyc, so a group may be only a fragment of its pathway.

1. 2 5 diketo D gluconate transport via proton symport  reversible  periplasm
   2,5-diketo-D-gluconate [periplasm] + H+ [periplasm] <-> 2,5-diketo-D-gluconate [cytosol] + H+ [cytosol]

2. 2-Acyl-sn-glycero-3-phosphoethanolamine (n-C16:0) transporter via facilitated diffusion (periplasm)
   2-Acyl-sn-glycero-3-phosphoethanolamine (n-C16:0) [periplasm] -> 2-Acyl-sn-glycero-3-phosphoethanolamine (n-C16:0) [cytosol]
   Genes: PP_1700

3. 2-Acyl-sn-glycero-3-phosphoethanolamine (n-C16:1) transporter via facilitated diffusion (periplasm)
   2-Acyl-sn-glycero-3-phosphoethanolamine (n-C16:1) [periplasm] -> 2-Acyl-sn-glycero-3-phosphoethanolamine (n-C16:1) [cytosol]
   Genes: PP_1700

4. 2-Acyl-sn-glycero-3-phosphoethanolamine (n-C18:0) transporter via facilitated diffusion (periplasm)
   2-Acyl-sn-glycero-3-phosphoethanolamine (n-C18:0) [periplasm] -> 2-Acyl-sn-glycero-3-phosphoethanolamine (n-C18:0) [cytosol]
   Genes: PP_1700

5. 2-Acyl-sn-glycero-3-phosphoethanolamine (n-C18:1) transporter via facilitated diffusion (periplasm)
   2-Acyl-sn-glycero-3-phosphoethanolamine (n-C18:1) [periplasm] -> 2-Acyl-sn-glycero-3-phosphoethanolamine (n-C18:1) [cytosol]
   Genes: PP_1700

6. 2-Acyl-sn-glycero-3-phosphoglycerol (n-C16:0) transporter via facilitated diffusion (periplasm)
   2-Acyl-sn-glycero-3-phosphoglycerol (n-C16:0) [periplasm] -> 2-Acyl-sn-glycero-3-phosphoglycerol (n-C16:0) [cytosol]
   Genes: PP_1700

7. 2-Acyl-sn-glycero-3-phosphoglycerol (n-C16:1) transporter via facilitated diffusion (periplasm)
   2-Acyl-sn-glycero-3-phosphoglycerol (n-C16:1) [periplasm] -> 2-Acyl-sn-glycero-3-phosphoglycerol (n-C16:1) [cytosol]
   Genes: PP_1700

8. 2-Acyl-sn-glycero-3-phosphoglycerol (n-C18:0) transporter via facilitated diffusion (periplasm)
   2-Acyl-sn-glycero-3-phosphoglycerol (n-C18:0) [periplasm] -> 2-Acyl-sn-glycero-3-phosphoglycerol (n-C18:0) [cytosol]
   Genes: PP_1700

9. 2-Acyl-sn-glycero-3-phosphoglycerol (n-C18:1) transporter via facilitated diffusion (periplasm)
   2-Acyl-sn-glycero-3-phosphoglycerol (n-C18:1) [periplasm] -> 2-Acyl-sn-glycero-3-phosphoglycerol (n-C18:1) [cytosol]
   Genes: PP_1700

10. 2 ketogluconate transporter
   2-Dehydro-D-gluconate [periplasm] + H+ [periplasm] -> 2-Dehydro-D-gluconate [cytosol] + H+ [cytosol]
   Genes: PP_3377

11. DHCINM transport via diffusion   periplasm
   3,4-Dihydroxy-trans-cinnamate [periplasm] <-> 3,4-Dihydroxy-trans-cinnamate [cytosol]

12. 3 4 Dihydroxy L phenylalanine transport
   3,4-Dihydroxy-L-phenylalanine [periplasm] + H+ [periplasm] -> 3,4-Dihydroxy-L-phenylalanine [cytosol] + H+ [cytosol]

13. Citrate transport via sodium symport  periplasm
   Cis-Aconitate [periplasm] + Sodium [periplasm] -> Cis-Aconitate [cytosol] + Sodium [cytosol]
   Genes: PP_1416 and PP_1417 and PP_1418

14. O-Acetyl-L-serine export via facilitated transport
   O-Acetyl-L-serine [cytosol] -> O-Acetyl-L-serine [periplasm]
   Genes: PP_2872

15. Allantoin transport in via proton symport (periplasm)
   Allantoin [periplasm] + H+ [periplasm] <-> Allantoin [cytosol] + H+ [cytosol]
   Genes: PP_4309

16. Ampicilin transport  periplasm
   Ampicillin [periplasm] -> Ampicillin [cytosol]

17. Aerobactin transport via ABC system (periplasm)
   ATP [cytosol] + Aerobactin [periplasm] + H2O [cytosol] -> ADP [cytosol] + Aerobactin [cytosol] + H+ [cytosol] + Phosphate [cytosol]
   Genes: (PP_2417 and PP_2416 and PP_2418) or ((PP_2593 or PP_2594) and PP_2592 and PP_2591)

18. L-arabinose transport via proton antiport (periplasm)
   L-Arabinose [cytosol] + H+ [periplasm] -> L-Arabinose [periplasm] + H+ [cytosol]
   Genes: PP_2428

19. L-arginine transport via ABC system (periplasm), EC 3.6.3.21
   ATP [cytosol] + L-Arginine [periplasm] + H2O [cytosol] -> ADP [cytosol] + L-Arginine [cytosol] + H+ [cytosol] + Phosphate [cytosol]
   Genes: (PP_4483 and PP_4484 and PP_4485 and PP_4486) or (PP_1297 and PP_1299 and PP_1300 and PP_1298)

20. Arginine/ornithine antiporter (periplasm)
   L-Arginine [periplasm] + Ornithine [cytosol] <-> L-Arginine [cytosol] + Ornithine [periplasm]
   Genes: PP_1002 or PP_1003

21. Ornithine transport via ABC system (periplasm), EC 3.6.3.21
   ATP [cytosol] + H2O [cytosol] + Ornithine [periplasm] -> ADP [cytosol] + H+ [cytosol] + Phosphate [cytosol] + Ornithine [cytosol]
   Genes: (PP_4483 and PP_4484 and PP_4485 and PP_4486) or (PP_0280 and PP_0281 and PP_0282 and PP_0283)

22. L lysine transport in via proton symport  periplasm
   L-Arginine [periplasm] + H+ [periplasm] -> L-Arginine [cytosol] + H+ [cytosol]
   Genes: PP_3727

23. Arsenate reversible transport via symport (periplasm)
   Arsenate [periplasm] + H+ [periplasm] -> Arsenate [cytosol] + H+ [cytosol]
   Genes: PP_1373 or PP_4103

24. Benzoate transport in via proton symport (periplasm)
   Benzoate [periplasm] + H+ [periplasm] <-> Benzoate [cytosol] + H+ [cytosol]
   Genes: PP_3165

25. Benzoate transport in via proton symport  2H
   Benzoate [periplasm] + 2 H+ [periplasm] -> Benzoate [cytosol] + 2 H+ [cytosol]
   Genes: PP_1188

26. Catechol transport via diffusion   periplasm
   Catechol [periplasm] <-> Catechol [cytosol]

27. Cobinamide transport via ABC system (uptake, periplasm), EC 3.6.3.33
   ATP [cytosol] + Cobinamide [periplasm] + H2O [cytosol] -> ADP [cytosol] + Cobinamide [cytosol] + H+ [cytosol] + Phosphate [cytosol]
   Genes: (PP_0524 and PP_4687 and PP_4688) or (PP_0524 and PP_2417 and PP_2416)

28. Cob(1)alamin transport via ABC system (periplasm), EC 3.6.3.33
   ATP [cytosol] + Cob(I)alamin [periplasm] + H2O [cytosol] -> ADP [cytosol] + Cob(I)alamin [cytosol] + H+ [cytosol] + Phosphate [cytosol]
   Genes: (PP_0524 and PP_4687 and PP_4688) or (PP_0524 and PP_2417 and PP_2416)

29. Cadmium (Cd+2) transport out via proton antiport (periplasm)
   Cadmium [cytosol] + H+ [periplasm] + Potassium [periplasm] -> Cadmium [periplasm] + H+ [cytosol] + Potassium [cytosol]
   Genes: PP_0026

30. L-Cysteinylglycine (Cys-Gly) transport via ABC system (periplasm)
   ATP [cytosol] + Cys Gly [periplasm] + H2O [cytosol] -> ADP [cytosol] + Cys Gly [cytosol] + H+ [cytosol] + Phosphate [cytosol]
   Genes: (PP_0882 or PP_0884 or PP_0885) and PP_0881 and PP_0880 and PP_0879 and PP_0878

31. Choline transport via ABC system (periplasm)
   ATP [cytosol] + Choline [periplasm] + H2O [cytosol] -> ADP [cytosol] + Choline [cytosol] + H+ [cytosol] + Phosphate [cytosol]
   Genes: (PP_0868 and (PP_0869 or PP_0871) and PP_0870) or (PP_0294 and PP_0295 and PP_0296)

32. Creatine transport via proton symport  reversible  periplasm
   Creatine cytosol [periplasm] + H+ [periplasm] <-> Creatine cytosol [cytosol] + H+ [cytosol]
   Genes: PP_3666

33. L-carnitine transport via ABC system (periplasm)
   ATP [cytosol] + L-Carnitine [periplasm] + H2O [cytosol] -> ADP [cytosol] + L-Carnitine [cytosol] + H+ [cytosol] + Phosphate [cytosol]
   Genes: (PP_0868 and (PP_0869 or PP_0871) and PP_0870) or (PP_0304 and PP_0294 and PP_0295)

34. Chromite transport   periplasm to  cytoplasm
   Chromite [periplasm] -> Chromite [cytosol]

35. Cretinine transport via proton symport  reversible  periplasm
   Creatinine [periplasm] + H+ [periplasm] <-> Creatinine [cytosol] + H+ [cytosol]

36. Cytosine transport in via proton symport (periplasm)
   Cytosine [periplasm] + H+ [periplasm] -> Cytosine [cytosol] + H+ [cytosol]
   Genes: PP_3187

37. Copper transport out via permease (no H+)
   Cu+ [periplasm] -> Cu+ [cytosol]

38. Cyanate transport via proton symport  periplasm
   Hydrogen cyanide [periplasm] + H+ [periplasm] -> Hydrogen cyanide [cytosol] + H+ [cytosol]
   Genes: PP_3751 or PP_0970

39. D-cysteine uptake via ABC system (periplasm)
   ATP [cytosol] + D-Cysteine [periplasm] + H2O [cytosol] -> ADP [cytosol] + D-Cysteine [cytosol] + H+ [cytosol] + Phosphate [cytosol]

40. Ethanolamine transport in via proton symport
   Ethanolamine [periplasm] + H+ [periplasm] -> Ethanolamine [cytosol] + H+ [cytosol]
   Genes: PP_0544

41. Ethanesulfonate transport via ABC system (periplasm)
   ATP [cytosol] + Ethanesulfonate [periplasm] + H2O [cytosol] -> ADP [cytosol] + Ethanesulfonate [cytosol] + H+ [cytosol] + Phosphate [cytosol]
   Genes: (PP_0233 and PP_0232 and PP_0231) or (PP_0237 and PP_0240 and PP_0239)

42. Ethanol reversible transport via diffusion (periplasm)
   Ethanol [periplasm] <-> Ethanol [cytosol]
   Genes: PP_s0001

43. Fatty-acid--CoA ligase (pentanoate / valerate transport via vectoral Co-A coupling)
   ATP [cytosol] + CoA [cytosol] + H+ [periplasm] + Pentanoate [periplasm] -> AMP [cytosol] + H+ [cytosol] + Diphosphate [cytosol] + Pentanoyl-CoA [cytosol]
   Genes: PP_2213 or PP_4549 or PP_4550

44. Formaldehyde transport via diffusion (periplasm)
   Formaldehyde [periplasm] <-> Formaldehyde [cytosol]

45. Ferribactin  ABC system  cytoplasm to periplasm
   ATP [cytosol] + Ferribactin Pputida KT2440 specific [cytosol] + H2O [cytosol] -> ADP [cytosol] + Ferribactin Pputida KT2440 specific [periplasm] + H+ [cytosol] + Phosphate [cytosol]
   Genes: PP_4216

46. Enterochelin transport (secretion)
   Enterochelin [cytosol] + H+ [periplasm] -> Enterochelin [periplasm] + H+ [cytosol]

47. Ferulate transport via diffusion   periplasm
   Ferulate [periplasm] <-> Ferulate [cytosol]

48. Formate transport via proton symport (uptake only, periplasm)
   Formate [periplasm] + H+ [periplasm] -> Formate [cytosol] + H+ [cytosol]
   Genes: PP_1156

49. D-fructose transport via PEP:Pyr PTS (periplasm)
   D-Fructose [periplasm] + Phosphoenolpyruvate [cytosol] -> D-Fructose 1-phosphate [cytosol] + Pyruvate [cytosol]
   Genes: PP_0795 and PP_0793

50. Pyruvate reversible transport via proton symport (periplasm)
   H+ [periplasm] + Pyruvate [periplasm] <-> H+ [cytosol] + Pyruvate [cytosol]

51. Fumarate transport via proton symport (2 H) (periplasm)
   Fumarate [periplasm] + 2 H+ [periplasm] -> Fumarate [cytosol] + 2 H+ [cytosol]
   Genes: PP_1188

52. Sn-glycerol-3-phosphoethanolamine transport via ABC system (periplasm)
   ATP [cytosol] + Sn-Glycero-3-phosphoethanolamine [periplasm] + H2O [cytosol] -> ADP [cytosol] + Sn-Glycero-3-phosphoethanolamine [cytosol] + H+ [cytosol] + Phosphate [cytosol]

53. Sn-glycerol-3-phosphoglycerol transport via ABC system (periplasm)
   ATP [cytosol] + Glycerophosphoglycerol [periplasm] + H2O [cytosol] -> ADP [cytosol] + Glycerophosphoglycerol [cytosol] + H+ [cytosol] + Phosphate [cytosol]

54. D-galactarte transport via proton symport, reversible (periplasm)
   D-Galactarate [periplasm] + H+ [periplasm] <-> D-Galactarate [cytosol] + H+ [cytosol]
   Genes: PP_3600 or PP_4758 or PP_1710

55. D-galacturonate transport via proton symport, reversible (periplasm)
   D-Galacturonate [periplasm] + H+ [periplasm] <-> D-Galacturonate [cytosol] + H+ [cytosol]
   Genes: PP_1167 and PP_1169 and PP_1168

56. GAproton symport transport
   Gallic acid [periplasm] + H+ [periplasm] <-> Gallic acid [cytosol] + H+ [cytosol]
   Genes: PP_2519

57. Glycaldehyde transport via ABC system  periplasm
   ATP [cytosol] + Glycolaldehyde [periplasm] + H2O [cytosol] -> ADP [cytosol] + Glycolaldehyde [cytosol] + H+ [cytosol] + Phosphate [cytosol]
   Genes: PP_2673 and PP_2676

58. D-gluconate transport via proton symport, reversible (periplasm)
   D-Gluconate [periplasm] + H+ [periplasm] <-> D-Gluconate [cytosol] + H+ [cytosol]
   Genes: PP_3417 or PP_0652

59. D-glucarate transport via proton symport, reversible (periplasm)
   D-Glucarate [periplasm] + H+ [periplasm] <-> D-Glucarate [cytosol] + H+ [cytosol]
   Genes: PP_3600 or PP_4758 or PP_1710

60. D-glucuronate transport via proton symport, reversible (periplasm)
   D-Glucuronate [periplasm] + H+ [periplasm] <-> D-Glucuronate [cytosol] + H+ [cytosol]
   Genes: PP_1167 and PP_1169 and PP_1168

61. D-glucose transport via ABC system (periplasm), EC 3.6.3.17
   ATP [cytosol] + D-Glucose [periplasm] + H2O [cytosol] -> ADP [cytosol] + D-Glucose [cytosol] + H+ [cytosol] + Phosphate [cytosol]
   Genes: PP_1015 and PP_1016 and PP_1017 and PP_1018

62. Glutarate reversible transport via symport  periplasm
   Glutarate [periplasm] + H+ [periplasm] <-> Glutarate [cytosol] + H+ [cytosol]
   Genes: PP_1400

63. L-glutamate transport via ABC system (periplasm), EC 3.6.3.21
   ATP [cytosol] + L-Glutamate [periplasm] + H2O [cytosol] -> ADP [cytosol] + L-Glutamate [cytosol] + H+ [cytosol] + Phosphate [cytosol]
   Genes: (PP_1297 and PP_1299 and PP_1300 and PP_1298) or (PP_1071 and PP_1070 and PP_1068 and PP_1069)

64. L-glutamate transport via proton symport, reversible (periplasm)
   L-Glutamate [periplasm] + H+ [periplasm] -> L-Glutamate [cytosol] + H+ [cytosol]
   Genes: PP_0137

65. Na+/glutamate symport (periplasm)
   L-Glutamate [periplasm] + Sodium [periplasm] -> L-Glutamate [cytosol] + Sodium [cytosol]
   Genes: PP_0996

66. Glyceraldehyde facilitated diffusion (periplasm)
   D-Glyceraldehyde [periplasm] <-> D-Glyceraldehyde [cytosol]
   Genes: PP_1076

67. Glycine betaine transport via ABC system (periplasm)
   ATP [cytosol] + Glycine betaine [periplasm] + H2O [cytosol] -> ADP [cytosol] + Glycine betaine [cytosol] + H+ [cytosol] + Phosphate [cytosol]
   Genes: (PP_0868 and (PP_0869 or PP_0871) and PP_0870) or (PP_0294 and PP_0295 and PP_0296) or (PP_1741 and PP_0294 and PP_0295)

68. Glycine betaine transport via proton symport (periplasm)
   Glycine betaine [periplasm] + H+ [periplasm] -> Glycine betaine [cytosol] + H+ [cytosol]
   Genes: PP_2914

69. Betaine transport  sodium symport
   Glycine betaine [periplasm] + Sodium [periplasm] -> Glycine betaine [cytosol] + Sodium [cytosol]
   Genes: PP_0229 or PP_5061 or PP_3957 or PP_5374

70. D-glycerate transport via proton symport, reversible (periplasm)
   H+ [periplasm] + (R)-Glycerate [periplasm] <-> H+ [cytosol] + (R)-Glycerate [cytosol]
   Genes: PP_3600

71. Glycolate transport via proton symport, reversible (periplasm)
   H+ [periplasm] + Glycolate [periplasm] <-> H+ [cytosol] + Glycolate [cytosol]
   Genes: PP_4735

72. Glycolate transport via sodium symport (periplasm)
   Glycolate [periplasm] + Sodium [periplasm] -> Glycolate [cytosol] + Sodium [cytosol]
   Genes: PP_1743

73. Glycerol transport via channel (periplasm)
   Glycerol [cytosol] <-> Glycerol [periplasm]
   Genes: PP_1076

74. Glycine transport in via proton symport (periplasm)
   Glycine [periplasm] + H+ [periplasm] -> Glycine [cytosol] + H+ [cytosol]
   Genes: PP_4840

75. Glycine transport in via sodium symport (periplasm)
   Glycine [periplasm] + Sodium [periplasm] -> Glycine [cytosol] + Sodium [cytosol]
   Genes: PP_0496

76. Glutathione export via ABC system (cytoplasm to periplasm)
   ATP [cytosol] + Reduced glutathione [cytosol] + H2O [cytosol] -> ADP [cytosol] + H+ [cytosol] + Reduced glutathione [periplasm] + Phosphate [cytosol]

77. Guanine transport in via proton symport (periplasm)
   H+ [periplasm] + Guanine [periplasm] -> H+ [cytosol] + Guanine [cytosol]
   Genes: PP_4290 or PP_4284

78. H2O transport via diffusion (periplasm)
   H2O [periplasm] <-> H2O [cytosol]
   Genes: PP_4282 or PP_s0001

79. H2s transport (periplasm)
   Hydrogen sulfide [cytosol] -> Hydrogen sulfide [periplasm]

80. S 3 Hydroxyacetylthio acid transport diffusion C40   periplasm
   3 Hydroxy 4 acetylthiobutanoic acid [periplasm] <-> 3 Hydroxy 4 acetylthiobutanoic acid [cytosol]

81. Mercury  Hg2  transport via diffusion  periplasm to cytoplasm
   Mercury charged 2 [periplasm] -> Mercury charged 2 [cytosol]

82. Homogentisate transport in via proton symport  periplam
   H+ [periplasm] + Homogentisate [periplasm] -> H+ [cytosol] + Homogentisate [cytosol]

83. L-histidine transport via ABC system (periplasm), EC 3.6.3.21
   ATP [cytosol] + H2O [cytosol] + L-Histidine [periplasm] -> ADP [cytosol] + H+ [cytosol] + L-Histidine [cytosol] + Phosphate [cytosol]
   Genes: PP_1297 and PP_1299 and PP_1300 and PP_1298

84. L-histidine reversible transport via proton symport (periplasm)
   H+ [periplasm] + L-Histidine [periplasm] <-> H+ [cytosol] + L-Histidine [cytosol]
   Genes: PP_0927 or PP_4492

85. Hypoxanthine transport in via proton symport (periplasm)
   H+ [periplasm] + Hypoxanthine [periplasm] -> H+ [cytosol] + Hypoxanthine [cytosol]
   Genes: PP_4284

86. Citrate transport via sodium symport  periplasm
   Isocitrate [periplasm] + Sodium [periplasm] -> Isocitrate [cytosol] + Sodium [cytosol]
   Genes: PP_1416 and PP_1417 and PP_1418

87. Isocitrate transport in via proton symport
   H+ [periplasm] + Isocitrate [periplasm] <-> H+ [cytosol] + Isocitrate [cytosol]
   Genes: PP_2057 or PP_0147 or PP_2703

88. L-isoleucine transport via ABC system (periplasm)
   ATP [cytosol] + H2O [cytosol] + L-Isoleucine [periplasm] -> ADP [cytosol] + H+ [cytosol] + L-Isoleucine [cytosol] + Phosphate [cytosol]
   Genes: (PP_1137 and PP_1138 and PP_1139 and PP_1140 and PP_1141) or (PP_4863 and PP_4864 and PP_4866 and PP_4867 and PP_4865) or (PP_1297 and PP_1299 and PP_1300 and PP_1298)

89. L-isoleucine reversible transport via proton symport (periplasm)
   H+ [periplasm] + L-Isoleucine [periplasm] <-> H+ [cytosol] + L-Isoleucine [cytosol]
   Genes: PP_4184

90. Indole transport diffusion   irreversible
   Indole [periplasm] -> Indole [cytosol]

91. Isethionate transport via ABC system (periplasm)
   ATP [cytosol] + Isethionic acid [periplasm] + H2O [cytosol] -> ADP [cytosol] + H+ [cytosol] + Isethionic acid [cytosol] + Phosphate [cytosol]
   Genes: (PP_0237 and PP_0240 and PP_0239) or (PP_0233 and PP_0232 and PP_0231)

92. Lactose transport via proton aniport (periplasm)
   H+ [periplasm] + Lactose [cytosol] -> H+ [cytosol] + Lactose [periplasm]
   Genes: PP_2428

93. L-leucine transport via ABC system (periplasm)
   ATP [cytosol] + L-Leucine [periplasm] + H2O [cytosol] -> ADP [cytosol] + H+ [cytosol] + L-Leucine [cytosol] + Phosphate [cytosol]
   Genes: (PP_1137 and PP_1138 and PP_1139 and PP_1140 and PP_1141) or (PP_1297 and PP_1299 and PP_1300 and PP_1298) or (PP_4863 and PP_4864 and PP_4866 and PP_4867 and PP_4865)

94. L-leucine reversible transport via proton symport (periplasm)
   H+ [periplasm] + L-Leucine [periplasm] <-> H+ [cytosol] + L-Leucine [cytosol]
   Genes: PP_4184

95. L-lysine transport via ABC system (periplasm), EC 3.6.3.21
   ATP [cytosol] + H2O [cytosol] + L-Lysine [periplasm] -> ADP [cytosol] + H+ [cytosol] + L-Lysine [cytosol] + Phosphate [cytosol]
   Genes: (PP_4483 and PP_4484 and PP_4485 and PP_4486) or (PP_0280 and PP_0281 and PP_0282 and PP_0283) or (PP_3593 and PP_3594 and PP_3595 and PP_3597)

96. L-lactate reversible transport via proton symport (periplasm)
   H+ [periplasm] + L-Lactate [periplasm] <-> H+ [cytosol] + L-Lactate [cytosol]
   Genes: PP_4735

97. D-Malate transport via proton symport (2 H) (periplasm)
   2 H+ [periplasm] + D-Malate [periplasm] -> 2 H+ [cytosol] + D-Malate [cytosol]

98. Malate transport via proton symport (2 H) (periplasm)
   2 H+ [periplasm] + L-Malate [periplasm] -> 2 H+ [cytosol] + L-Malate [cytosol]
   Genes: PP_1188 or PP_2056 or PP_2255

99. Cytosine transport in via proton symport  periplasm
   5-Methylcytosine [periplasm] + H+ [periplasm] -> 5-Methylcytosine [cytosol] + H+ [cytosol]
   Genes: PP_3187

100. Melibiose transport in via antiport (periplasm)
   H+ [periplasm] + Melibiose [cytosol] -> H+ [cytosol] + Melibiose [periplasm]
   Genes: PP_2428

101. Methanol reversible transport via diffusion (periplasm)
   Methanol [periplasm] <-> Methanol [cytosol]
   Genes: PP_s0001

102. D-methionine transport via ABC system (periplasm)
   D-Methionine [periplasm] + ATP [cytosol] + H2O [cytosol] -> D-Methionine [cytosol] + ADP [cytosol] + H+ [cytosol] + Phosphate [cytosol]
   Genes: (PP_0113 and PP_0114 and PP_0112) or (PP_0219 and PP_0220 and PP_0221)

103. L-methionine transport via ABC system (periplasm)
   ATP [cytosol] + H2O [cytosol] + L-Methionine [periplasm] -> ADP [cytosol] + H+ [cytosol] + L-Methionine [cytosol] + Phosphate [cytosol]
   Genes: (PP_1297 and PP_1299 and PP_1300 and PP_1298) or (PP_0113 and PP_0114 and PP_0112) or (PP_0219 and PP_0220 and PP_0221)

104. S-methylmethionine permease (periplasm)
   H+ [periplasm] + S-Methyl-L-methionine [periplasm] -> H+ [cytosol] + S-Methyl-L-methionine [cytosol]
   Genes: PP_0660

105. Methanesulfonate transport via ABC system (periplasm)
   ATP [cytosol] + H2O [cytosol] + Methanesulfonate [periplasm] -> ADP [cytosol] + H+ [cytosol] + Methanesulfonate [cytosol] + Phosphate [cytosol]
   Genes: (PP_0233 and PP_0232 and PP_0231) or (PP_0237 and PP_0240 and PP_0239)

106. Passive diffusion
   M-Xylene [periplasm] <-> M-Xylene [cytosol]

107. Nicotinic acid transport via proton symport  periplasm
   H+ [periplasm] + Nicotinate [periplasm] <-> H+ [cytosol] + Nicotinate [cytosol]
   Genes: PP_3940

108. Sodium transport out via proton antiport (cytoplasm to periplasm)
   H+ [periplasm] + Sodium [cytosol] <-> H+ [cytosol] + Sodium [periplasm]
   Genes: PP_1587 or PP_4974

109. Sodium transport out via proton antiport (cytoplasm to periplasm)
   H+ [periplasm] + Sodium [cytosol] -> H+ [cytosol] + Sodium [periplasm]
   Genes: PP_2230 and PP_2229 and PP_2228 and PP_2227 and PP_2226 and PP_2225

110. Ammonia transport out via proton antiport
   H+ [periplasm] + Ammonium [cytosol] -> H+ [cytosol] + Ammonium [periplasm]
   Genes: PP_5066

111. Nickel transport out via antiport (periplasm)
   H+ [periplasm] + Potassium [periplasm] + Nickel [cytosol] -> H+ [cytosol] + Potassium [cytosol] + Nickel [periplasm]
   Genes: PP_0026

112. Nitrate transport in via proton symport (periplasm)
   H+ [periplasm] + Nitrate [periplasm] -> H+ [cytosol] + Nitrate [cytosol]
   Genes: PP_2092

113. Nitrate transport via ABC system (periplasm), EC 3.6.3.26
   ATP [cytosol] + H2O [cytosol] + Nitrate [periplasm] -> ADP [cytosol] + H+ [cytosol] + Nitrate [cytosol] + Phosphate [cytosol]
   Genes: (PP_0207 and PP_0209 and PP_0208) or (PP_3636 and PP_3637 and PP_3635)

114. Oxaloacetate transport via proton symport 2 H  periplasm
   2 H+ [periplasm] + Oxaloacetate [periplasm] -> 2 H+ [cytosol] + Oxaloacetate [cytosol]
   Genes: PP_1188

115. Orotate transport via proton symport (2 H) (periplasm)
   2 H+ [periplasm] + Orotate [periplasm] -> 2 H+ [cytosol] + Orotate [cytosol]
   Genes: PP_2056 or PP_2255

116. OxalateH antiporter  periplasm
   H+ [cytosol] + Oxalate [periplasm] <-> H+ [periplasm] + Oxalate [cytosol]

117. Methyltoluene passive diffusion
   O methyltoluene [periplasm] -> O methyltoluene [cytosol]

118. Phosphatidate transport via ABC system (n-C12:0, periplasm)
   ATP [cytosol] + H2O [cytosol] + 1,2-didodecanoyl-sn-glycerol 3-phosphate [cytosol] -> ADP [cytosol] + H+ [cytosol] + Phosphate [cytosol] + 1,2-didodecanoyl-sn-glycerol 3-phosphate [periplasm]
   Genes: PP_4935

119. Phosphatidate transport via ABC system (n-C16:0, periplasm)
   ATP [cytosol] + H2O [cytosol] + 1,2-dihexadecanoyl-sn-glycerol 3-phosphate [cytosol] -> ADP [cytosol] + H+ [cytosol] + Phosphate [cytosol] + 1,2-dihexadecanoyl-sn-glycerol 3-phosphate [periplasm]
   Genes: PP_4935

120. Phosphatidate transport via ABC system (n-C16:1, periplasm)
   ATP [cytosol] + H2O [cytosol] + 1,2-dihexadec-9-enoyl-sn-glycerol 3-phosphate [cytosol] -> ADP [cytosol] + H+ [cytosol] + Phosphate [cytosol] + 1,2-dihexadec-9-enoyl-sn-glycerol 3-phosphate [periplasm]
   Genes: PP_4935

121. Phosphatidate transport via ABC system (n-C18:0, periplasm)
   ATP [cytosol] + H2O [cytosol] + 1,2-dioctadecanoyl-sn-glycerol 3-phosphate [cytosol] -> ADP [cytosol] + H+ [cytosol] + Phosphate [cytosol] + 1,2-dioctadecanoyl-sn-glycerol 3-phosphate [periplasm]
   Genes: PP_4935

122. Phosphatidate transport via ABC system (n-C18:1, periplasm)
   ATP [cytosol] + H2O [cytosol] + 1,2-dioctadec-11-enoyl-sn-glycerol 3-phosphate [cytosol] -> ADP [cytosol] + H+ [cytosol] + 1,2-dioctadec-11-enoyl-sn-glycerol 3-phosphate [periplasm] + Phosphate [cytosol]
   Genes: PP_4935

123. Phenylacetic acid transport via sodium symport MSF
   Sodium [periplasm] + Phenylacetic acid [periplasm] <-> Sodium [cytosol] + Phenylacetic acid [cytosol]
   Genes: PP_3272

124. Na+/Propionate symporter (periplasm)
   Sodium [periplasm] + Propionate (n-C3:0) [periplasm] -> Sodium [cytosol] + Propionate (n-C3:0) [cytosol]

125. Lead transport diffusion
   Pb2 [periplasm] -> Pb2 [cytosol]

126. Phosphatidylethanolamine transport via ABC system (n-C12:0, periplasm)
   ATP [cytosol] + H2O [cytosol] + Phosphatidylethanolamine (didodecanoyl, n-C12:0) [cytosol] -> ADP [cytosol] + H+ [cytosol] + Phosphatidylethanolamine (didodecanoyl, n-C12:0) [periplasm] + Phosphate [cytosol]
   Genes: PP_4935

127. Phosphatidylethanolamine transport via ABC system (n-C14:0, periplasm)
   ATP [cytosol] + H2O [cytosol] + Phosphatidylethanolamine (ditetradecanoyl, n-C14:0) [cytosol] -> ADP [cytosol] + H+ [cytosol] + Phosphatidylethanolamine (ditetradecanoyl, n-C14:0) [periplasm] + Phosphate [cytosol]
   Genes: PP_4935

128. Phosphatidylethanolamine transport via ABC system (n-C14:1, periplasm)
   ATP [cytosol] + H2O [cytosol] + Phosphatidylethanolamine (ditetradec-7-enoyl, n-C14:1) [cytosol] -> ADP [cytosol] + H+ [cytosol] + Phosphate [cytosol] + Phosphatidylethanolamine (ditetradec-7-enoyl, n-C14:1) [periplasm]
   Genes: PP_4935

129. Phosphatidylethanolamine transport via ABC system (n-C16:0, periplasm)
   ATP [cytosol] + H2O [cytosol] + Phosphatidylethanolamine (dihexadecanoyl, n-C16:0) [cytosol] -> ADP [cytosol] + H+ [cytosol] + Phosphate [cytosol] + Phosphatidylethanolamine (dihexadecanoyl, n-C16:0) [periplasm]
   Genes: PP_4935

130. Phosphatidylethanolamine transport via ABC system (n-C16:1, periplasm)
   ATP [cytosol] + H2O [cytosol] + Phosphatidylethanolamine (dihexadec-9enoyl, n-C16:1) [cytosol] -> ADP [cytosol] + H+ [cytosol] + Phosphate [cytosol] + Phosphatidylethanolamine (dihexadec-9enoyl, n-C16:1) [periplasm]
   Genes: PP_4935

131. Phosphatidylethanolamine transport via ABC system (n-C18:0, periplasm)
   ATP [cytosol] + H2O [cytosol] + Phosphatidylethanolamine (dioctadecanoyl, n-C18:0) [cytosol] -> ADP [cytosol] + H+ [cytosol] + Phosphate [cytosol] + Phosphatidylethanolamine (dioctadecanoyl, n-C18:0) [periplasm]
   Genes: PP_4935

132. Phosphatidylethanolamine transport via ABC system (n-C18:1, periplasm)
   ATP [cytosol] + H2O [cytosol] + Phosphatidylethanolamine (dioctadec-11-enoyl, n-C18:1) [cytosol] -> ADP [cytosol] + H+ [cytosol] + Phosphate [cytosol] + Phosphatidylethanolamine (dioctadec-11-enoyl, n-C18:1) [periplasm]
   Genes: PP_4935

133. Phosphatidylglycerol transport via ABC system (n-C12:0, periplasm)
   ATP [cytosol] + H2O [cytosol] + Phosphatidylglycerol (didodecanoyl, n-C12:0) [cytosol] -> ADP [cytosol] + H+ [cytosol] + Phosphate [cytosol] + Phosphatidylglycerol (didodecanoyl, n-C12:0) [periplasm]
   Genes: PP_4935

134. Phosphatidylglycerol transport via ABC system (n-C14:0, periplasm)
   ATP [cytosol] + H2O [cytosol] + Phosphatidylglycerol (ditetradecanoyl, n-C14:0) [cytosol] -> ADP [cytosol] + H+ [cytosol] + Phosphate [cytosol] + Phosphatidylglycerol (ditetradecanoyl, n-C14:0) [periplasm]
   Genes: PP_4935

135. Phosphatidylglycerol transport via ABC system (n-C14:1, periplasm)
   ATP [cytosol] + H2O [cytosol] + Phosphatidylglycerol (ditetradec-7-enoyl, n-C14:1) [cytosol] -> ADP [cytosol] + H+ [cytosol] + Phosphate [cytosol] + Phosphatidylglycerol (ditetradec-7-enoyl, n-C14:1) [periplasm]
   Genes: PP_4935

136. Phosphatidylglycerol transport via ABC system (n-C16:0, periplasm)
   ATP [cytosol] + H2O [cytosol] + Phosphatidylglycerol (dihexadecanoyl, n-C16:0) [cytosol] -> ADP [cytosol] + H+ [cytosol] + Phosphate [cytosol] + Phosphatidylglycerol (dihexadecanoyl, n-C16:0) [periplasm]
   Genes: PP_4935

Subsystem: Transport, Inner Membrane